AGORA2 Escherichia coli DEC9B: Glutathione metabolism
Organism: Escherichia coli DEC9B
11 reactions and 24 genes.

1. Alanyl Aminopeptidase (Cys-Gly), EC 3.4.11.1, 3.4.11.2, 3.4.11.23, 3.4.13.-, 3.4.13.18
   L-cysteinylglycine + H2O → L-cysteine + Glycine  (cytosol)
   Genes: (BD08_RS23150 or WP_001018194.1) or BD08_RS01010 or BD08_RS11260 or BD08_RS19265 or BD08_RS22445 or BD08_RS19785 or (BD08_RS10315 or WP_000133582.1) or (BD08_RS00720 or BD08_RS19785)

2. Gamma-Glutamylcysteine Synthetase, EC 6.3.2.2
   ATP + L-cysteine + L-glutamate → ADP + gamma-L-Glutamyl-L-cysteine + H+ + phosphate  (cytosol)
   Genes: BD08_RS09370 or WP_000611802.1 or WP_001130618.1

3. Glutathione Synthetase, EC 6.3.2.3
   ATP + gamma-L-Glutamyl-L-cysteine + Glycine → ADP + Reduced glutathione + H+ + phosphate  (cytosol)
   Genes: BD08_RS07985 or WP_000593273.1

4. Glutathione: 15-HPETE oxidoreductase
   15(S)-HPETE(1-) + 2 Reduced glutathione ⇌ Oxidized glutathione + H2O + (15S)-15-Hydroxy-5,8,11-cis-13-trans-eicosatetraenoate  (cytosol)
   Genes: BD08_RS15495 or WP_001154171.1

5. glutathione disulfide reductase, EC 1.8.1.7
   2 Reduced glutathione + NADP+ ⇌ Oxidized glutathione + H+ + NADPH  (cytosol)
   Genes: WP_000160808.1 or BD08_RS05140

6. Glutathione Peroxidase, EC 1.11.1.9
   2 Reduced glutathione + Hydrogen peroxide → Oxidized glutathione + 2 H2O  (cytosol)
   Genes: (BD08_RS15495 or WP_001154171.1) or (WP_001154171.1 or BD08_RS15495)

7. 5-Oxoproline Amidohydrolase (ATP-Hydrolysing) (Ir), EC 3.5.2.9
   5-oxoprolinate + ATP + 2 H2O → ADP + L-glutamate + H+ + phosphate  (cytosol)
   Genes: BD08_RS08030 or WP_000105570.1

8. (5-Glutamyl)-peptide:amino-acid 5-glutamyltransferase, EC 2.3.2.2
   L-3-Cyanoalanine + L-glutamate + H+ ⇌ gamma-Glutamyl-beta-cyanoalanine + H2O  (cytosol)
   Genes: BD08_RS05395 or WP_000595084.1

9. (5-Glutamyl)-peptide:amino-acid 5-glutamyltransferase, EC 2.3.2.2
   L-3-Cyanoalanine + L-glutamate + 2 H+ → gamma-Glutamyl-3-aminopropiononitrile + CO2 + H2O  (cytosol)
   Genes: WP_000595084.1 or BD08_RS05395

10. Gamma-glutamyltransferase, EC 2.3.2.2
   L-cysteinylglycine + L-glutamate → Reduced glutathione + H2O  (cytosol)
   Genes: WP_000595084.1 or BD08_RS05395

11. trypanothione:hydroperoxide oxidoreductase
   N1,N8-Bis(glutathionyl)spermidine + Hydroperoxide ⇌ H2O + ROH + Trypanothione disulfide  (cytosol)
   Genes: WP_001068682.1